Lactobacillus buchneri NRRL B-30929 (jmcamza/biotech-strains-gems): Valine, leucine, and isoleucine metabolism
Organism: an organism or community that the file does not name
4 reactions and 1 gene.
The model file names no subsystems; reactions are grouped by the subsystem or pathway that their identifiers have in BiGG, VMH, KEGG or MetaCyc, so a group may be only a fragment of its pathway.

1. Acetolactate synthase (ACLS), EC 2.2.1.6
   H+ + 2 Pyruvate => (S)-2-Acetolactate + CO2  (cytosol)

2. Isoleucine transaminase (ILETA), EC 2.6.1.42
   2-Oxoglutarate + L-Isoleucine <=> (S)-3-Methyl-2-oxopentanoate + L-Glutamate  (cytosol)
   Genes: WP_013727529.1

3. Leucine transaminase (LEUTA), EC 2.6.1.67
   2-Oxoglutarate + L-Leucine <=> 4-Methyl-2-oxopentanoate + L-Glutamate  (cytosol)
   Genes: WP_013727529.1

4. Valine transaminase (VALTA), EC 2.6.1.6
   2-Oxoglutarate + L-Valine <=> 3-Methyl-2-oxobutanoate + L-Glutamate  (cytosol)
   Genes: WP_013727529.1